Gut microbiome atlas model msp_0368c: Carotenoid biosynthesis
Organism: Aeromonas veronii (metagenomic species pangenome msp_0368c)
3 reactions.
The model file names no subsystems; reactions are grouped by the subsystem or pathway that their identifiers have in BiGG, VMH, KEGG or MetaCyc, so a group may be only a fragment of its pathway.

- gamma-Carotene → 4 H+ + Chlorobactene in the cytosol. rxn07372, no gene assigned.
- beta-Carotene → 4 H+ + beta-Isorenieratene in the cytosol. rxn07647, no gene assigned.
- beta-Isorenieratene → 4 H+ + Isorenieratene in the cytosol. rxn07648, no gene assigned.